Latilactobacillus_curvatus_ELA214062_testmultiplegenomes (TheMEMOLab/SalmonMicrobialGenomeAtlas_SMGA): Glutathione metabolism
Organism: Latilactobacillus curvatus
3 reactions and 2 genes.
The model file names no subsystems; reactions are grouped by the subsystem or pathway that their identifiers have in BiGG, VMH, KEGG or MetaCyc, so a group may be only a fragment of its pathway.

1. L cysteinylglycine dipeptidase (R_rxn00650), EC 3.4.11.1, 3.4.11.2, 3.4.11.23
   H2O + Cys Gly <-> Glycine + L-Cysteine  (cytosol)
   Genes: Latilactobacillus_curvatus_ELA214062__testmultiplegenomes.RAST.CDS.117

2. L glutamate L cysteine gamma ligase ADP forming (R_rxn00646), EC 6.3.2.2
   ATP + L-Glutamate + L-Cysteine -> ADP + Phosphate + H+ + Gamma-L-Glutamyl-L-cysteine  (cytosol)
   Genes: Latilactobacillus_curvatus_ELA214062__testmultiplegenomes.RAST.CDS.1367

3. gamma L glutamyl L cysteine glycine ligase ADP forming (R_rxn00351), EC 6.3.2.3
   ATP + Glycine + Gamma-L-Glutamyl-L-cysteine -> ADP + Phosphate + H+ + Reduced glutathione  (cytosol)
   Genes: Latilactobacillus_curvatus_ELA214062__testmultiplegenomes.RAST.CDS.1367

Genes: Latilactobacillus_curvatus_ELA214062__testmultiplegenomes.RAST.CDS.1367, Latilactobacillus_curvatus_ELA214062__testmultiplegenomes.RAST.CDS.117